AGORA2 Dorea formicigenerans 4 6 53AFAA: Inositol phosphate metabolism
Organism: Dorea formicigenerans 4 6 53AFAA
6 reactions and 9 genes.

1. 2-Inosose dehydratase, EC 4.2.1.44
   2-Inosose -> D-2,3-Diketo 4-deoxy-epi-inositol + H2O  (cytosol)
   Genes: HMPREF9457_RS13125
   MetaNetX MNXR73960

2. D-2,3-Dikety 4-deoxy-epi-inisitol dehydratase, EC 3.7.1.22
   D-2,3-Diketo 4-deoxy-epi-inositol + H2O -> 5-Deoxy glucuronic acid + H+  (cytosol)
   Genes: HMPREF9457_RS07390
   MetaNetX MNXR75503

3. ATP:1D-Myo-Inositol-1, 3, 4-Trisphosphate 5-Phosphotransferase, EC 2.7.1.159
   ATP + 1D-myo-inositol 1,3,4-trisphosphate(6-) -> ADP + H+ + 1D-myo-inositol 1,3,4,5-tetrakisphosphate(8-)  (cytosol)
   Genes: HMPREF9457_RS08470 or HMPREF9457_RS04975 or HMPREF9457_RS02210 or HMPREF9457_RS10845
   Rhea 13256; KEGG R03428

4. Inositol-1, 3, 4-Trisphosphate 6-Kinase, EC 2.7.1.134
   ATP + 1D-myo-inositol 1,3,4-trisphosphate(6-) -> ADP + H+ + myo-inositol 1,3,4,6-tetrakisphosphate(8-)  (cytosol)
   Genes: HMPREF9457_RS02210 or HMPREF9457_RS10845 or HMPREF9457_RS04975 or HMPREF9457_RS08470

5. myo-Inositol-hexakisphosphate 6-phosphohydrolase
   H2O + myo-inositol hexakisphosphate(12-) <-> myo-inositol 1,3,4,5,6-pentakisphosphate(10-) + phosphate  (cytosol)
   Genes: WP_005339994.1 or HMPREF9457_RS10940

6. ATP:1-phosphatidyl-1D-myo-inositol-4-phosphate 5-phosphotransferase
   ATP + 1-phosphatidyl-1D-myo-inositol 4-phosphate(3-) <-> ADP + H+ + phosphatidylinositol 4,5-bisphosphate  (cytosol)
   Genes: WP_005338021.1

Genes: HMPREF9457_RS13125, HMPREF9457_RS07390, HMPREF9457_RS08470, HMPREF9457_RS04975, HMPREF9457_RS02210, HMPREF9457_RS10845, WP_005339994.1, HMPREF9457_RS10940, WP_005338021.1